AGORA2 Staphylococcus aureus subsp aureus 21310: Transport, extracellular (part 1 of 2)
Organism: Staphylococcus aureus subsp aureus 21310
185 reactions and 142 genes.

1. 2-Oxobutanoate transport via proton symport, reversible (2OBUTt2r)
   2-Oxobutanoate [extracellular space] + H+ [extracellular space] ⇌ 2-Oxobutanoate [cytosol] + H+ [cytosol]

2. Acetaldehyde Reversible Transport (ACALDt)
   Acetaldehyde [extracellular space] ⇌ Acetaldehyde [cytosol]

3. N-Acetyl-D-glucosamine transport via PEP:Pyr PTS (ACGApts), EC 2.7.1.69
   N-acetyl-D-glucosamine [extracellular space] + Phosphoenolpyruvate [cytosol] → N-acetyl-D-glucosamine 6-phosphate(2-) [cytosol] + Pyruvate [cytosol]
   Genes: (SA21310_RS14445 or SA21310_RS06040) and (SA21310_RS06040 or SA21310_RS14445) and unknown gene and SA21310_RS09870

4. N-acetylneuraminic acid uptake via ABC transporter (ACNAMabc)
   N-acetylneuraminate [extracellular space] + ATP [cytosol] + H2O [cytosol] → N-acetylneuraminate [cytosol] + ADP [cytosol] + H+ [cytosol] + phosphate [cytosol]

5. R acetoin diffusion (ACTNdiff)
   (R)-Acetoin [extracellular space] ⇌ (R)-Acetoin [cytosol]

6. acetate transporter (ACtr)
   Acetate [extracellular space] ⇌ Acetate [cytosol]

7. Adenosine Transport Cnt3 (ADNCNT3tc)
   Adenosine [extracellular space] + H+ [extracellular space] ⇌ Adenosine [cytosol] + H+ [cytosol]
   Genes: SA21310_RS07375

8. 2-oxoglutarate reversible transport via symport (AKGt2r)
   2-Oxoglutarate [extracellular space] + H+ [extracellular space] ⇌ 2-Oxoglutarate [cytosol] + H+ [cytosol]
   Genes: SA21310_RS09135

9. L-alanyl-L-aspartate transport via ABC system (ALAASPabc)
   L-alanyl-L-aspartate [extracellular space] + ATP [cytosol] + H2O [cytosol] → ADP [cytosol] + L-alanyl-L-aspartate [cytosol] + H+ [cytosol] + phosphate [cytosol]
   Genes: (SA21310_RS05825 or SA21310_RS12180) or (SA21310_RS05820 or SA21310_RS12190) or (SA21310_RS12185 or SA21310_RS05830) or (SA21310_RS12175 or SA21310_RS12170 or SA21310_RS06185)

10. L-alanyl-L-glutamine transport via ABC system (ALAGLNabc)
   L-alanyl-L-glutamine [extracellular space] + ATP [cytosol] + H2O [cytosol] → ADP [cytosol] + L-alanyl-L-glutamine [cytosol] + H+ [cytosol] + phosphate [cytosol]
   Genes: (SA21310_RS05825 or SA21310_RS12180) or (SA21310_RS12190 or SA21310_RS05820) or (SA21310_RS12185 or SA21310_RS05830) or (SA21310_RS06185 or SA21310_RS12175 or SA21310_RS12170)

11. L-alanyl-L-glutamate transport via ABC system (ALAGLUabc)
   L-alanyl-L-glutamate [extracellular space] + ATP [cytosol] + H2O [cytosol] → ADP [cytosol] + L-alanyl-L-glutamate [cytosol] + H+ [cytosol] + phosphate [cytosol]
   Genes: (SA21310_RS12180 or SA21310_RS05825) or (SA21310_RS05820 or SA21310_RS12190) or (SA21310_RS05830 or SA21310_RS12185) or (SA21310_RS12175 or SA21310_RS12170 or SA21310_RS06185)

12. L-alanylglycine transport via ABC system (ALAGLYabc)
   L-alanylglycine [extracellular space] + ATP [cytosol] + H2O [cytosol] → ADP [cytosol] + L-alanylglycine [cytosol] + H+ [cytosol] + phosphate [cytosol]
   Genes: (SA21310_RS05825 or SA21310_RS12180) or (SA21310_RS12190 or SA21310_RS05820) or (SA21310_RS05830 or SA21310_RS12185) or (SA21310_RS06185 or SA21310_RS12175 or SA21310_RS12170)

13. L-alanyl-L-histidine transport via ABC system (ALAHISabc)
   L-alanyl-L-histidine [extracellular space] + ATP [cytosol] + H2O [cytosol] → ADP [cytosol] + L-alanyl-L-histidine [cytosol] + H+ [cytosol] + phosphate [cytosol]
   Genes: (SA21310_RS05825 or SA21310_RS12180) or (SA21310_RS12190 or SA21310_RS05820) or (SA21310_RS12185 or SA21310_RS05830) or (SA21310_RS06185 or SA21310_RS12175 or SA21310_RS12170)

14. L-alanyl-L-leucine transport via ABC system (ALALEUabc)
   L-alanyl-L-leucine [extracellular space] + ATP [cytosol] + H2O [cytosol] → ADP [cytosol] + L-alanyl-L-leucine [cytosol] + H+ [cytosol] + phosphate [cytosol]
   Genes: (SA21310_RS12180 or SA21310_RS05825) or (SA21310_RS12190 or SA21310_RS05820) or (SA21310_RS05830 or SA21310_RS12185) or (SA21310_RS12170 or SA21310_RS12175 or SA21310_RS06185)

15. Transport of Alanine via Pat4 (ALAPAT4te)
   L-alanine [extracellular space] ⇌ L-alanine [cytosol]
   Genes: 904760.3.1298.peg or 904760.3.2030.peg

16. L-alanyl-L-threonine transport via ABC system (ALATHRabc)
   L-alanyl-L-threonine [extracellular space] + ATP [cytosol] + H2O [cytosol] → ADP [cytosol] + L-alanyl-L-threonine [cytosol] + H+ [cytosol] + phosphate [cytosol]
   Genes: (SA21310_RS05825 or SA21310_RS12180) or (SA21310_RS05820 or SA21310_RS12190) or (SA21310_RS05830 or SA21310_RS12185) or (SA21310_RS06185 or SA21310_RS12170 or SA21310_RS12175)

17. L-alanine transport in via proton symport (ALAt2)
   L-alanine [extracellular space] + H+ [extracellular space] → L-alanine [cytosol] + H+ [cytosol]
   Genes: SA21310_RS16235

18. Alanine-Sodium Symporter (ALAt4)
   L-alanine [extracellular space] + Sodium [extracellular space] → L-alanine [cytosol] + Sodium [cytosol]
   Genes: SA21310_RS14765

19. arbutin transport via PEP:Pyr PTS (ARBTpts)
   Arbutin [extracellular space] + Phosphoenolpyruvate [cytosol] → Arbutin 6-phosphate [cytosol] + Pyruvate [cytosol]
   Genes: unknown gene and SA21310_RS09870 and unknown genes

20. L-arabinose transport via ABC system (ARBabc), EC 3.6.3.17
   L-arabinose [extracellular space] + ATP [cytosol] + H2O [cytosol] → ADP [cytosol] + L-arabinose [cytosol] + H+ [cytosol] + phosphate [cytosol]
   Genes: SA21310_RS06305

21. L-arginine transport via ABC system (ARGabc), EC 3.6.3.21
   L-arginine [extracellular space] + ATP [cytosol] + H2O [cytosol] → ADP [cytosol] + L-arginine [cytosol] + H+ [cytosol] + phosphate [cytosol]
   Genes: 904760.3.1931_30.peg

22. Y+Lat2 Utilized Transport (r1667)
   L-arginine [extracellular space] + Ornithine [cytosol] ⇌ L-arginine [cytosol] + Ornithine [extracellular space]
   Genes: 904760.3.156.peg or 904760.3.930.peg

23. arsenobetaine transport in via ABC system (ARSENBabc)
   Arsenobetaine [extracellular space] + ATP [cytosol] + H2O [cytosol] → ADP [cytosol] + Arsenobetaine [cytosol] + H+ [cytosol] + phosphate [cytosol]
   Genes: SA21310_RS08045 and unknown genes

24. arsenobetaine transport in via proton symport (ARSENBt2)
   Arsenobetaine [extracellular space] + H+ [extracellular space] ⇌ Arsenobetaine [cytosol] + H+ [cytosol]
   Genes: SA21310_RS16580 or SA21310_RS16280

25. arsenite transport via diffusion (ASO3t)
   arsenite [extracellular space] ⇌ arsenite [cytosol]
   Genes: SA21310_RS05150

26. Arsenate transport via permease (ASO4t)
   arsenate [extracellular space] ⇌ arsenate [cytosol]
   Genes: SA21310_RS05150

27. L-aspartate reversible transport via proton symport (ASPt2r)
   L-aspartate [extracellular space] + H+ [extracellular space] ⇌ L-aspartate [cytosol] + H+ [cytosol]
   Genes: SA21310_RS15310

28. Biotin transport via ABC system (BTNabc)
   ATP [cytosol] + Biotin [extracellular space] + H2O [cytosol] → ADP [cytosol] + Biotin [cytosol] + H+ [cytosol] + phosphate [cytosol]
   Genes: 904760.3.2568_16.peg

29. Benzamide transport via proton symport (BZAMt2r)
   Benzamide [extracellular space] + H+ [extracellular space] ⇌ Benzamide [cytosol] + H+ [cytosol]

30. beta-glucuronidase reaction product export Benzoate (BZte)
   benzoate [cytosol] → benzoate [extracellular space]

31. Calcium transport via proton antiport, irreversible (CAt4i)
   calcium(2+) [extracellular space] + H+ [cytosol] → calcium(2+) [cytosol] + H+ [extracellular space]

32. cadmium transport out via ABC system (CD2abc1), EC 3.6.3.3, 3.6.3.46
   ATP [cytosol] + Cadmium [cytosol] + H2O [cytosol] → ADP [cytosol] + Cadmium [extracellular space] + H+ [cytosol] + phosphate [cytosol]
   Genes: SA21310_RS14955

33. L-cysteinylglycine transport via ABC system (CGLYabc)
   ATP [cytosol] + L-cysteinylglycine [extracellular space] + H2O [cytosol] → ADP [cytosol] + L-cysteinylglycine [cytosol] + H+ [cytosol] + phosphate [cytosol]
   Genes: (SA21310_RS12180 or SA21310_RS05825) or (SA21310_RS05820 or SA21310_RS12190) or (SA21310_RS05830 or SA21310_RS12185) or (SA21310_RS06185 or SA21310_RS12170 or SA21310_RS12175)

34. choline transport via ABC system (CHLabc)
   ATP [cytosol] + Choline [extracellular space] + H2O [cytosol] → ADP [cytosol] + Choline [cytosol] + H+ [cytosol] + phosphate [cytosol]
   Genes: (SA21310_RS10600 and SA21310_RS10615 and SA21310_RS10610 and SA21310_RS10605) or SA21310_RS08050

35. choline transport via proton symport, reversible (CHLt2r)
   Choline [extracellular space] + H+ [extracellular space] ⇌ Choline [cytosol] + H+ [cytosol]
   Genes: SA21310_RS12625

36. Choline ABC transport (CHOLabc)
   ATP [cytosol] + Choline sulfate [extracellular space] + H2O [cytosol] → ADP [cytosol] + Choline sulfate [cytosol] + H+ [cytosol] + phosphate [cytosol]
   Genes: SA21310_RS10605 and SA21310_RS10615 and SA21310_RS10610 and SA21310_RS10600

37. CO2 Transporter via Diffusion (CO2t)
   CO2 [extracellular space] ⇌ CO2 [cytosol]

38. cobalt transport in/out via permease (no H+) (COBALTt5)
   Co2+ [cytosol] ⇌ Co2+ [extracellular space]
   Genes: SA21310_RS15510 or SA21310_RS15340

39. L-carnitine transport via ABC system (CRNabc)
   ATP [cytosol] + L-Carnitine [extracellular space] + H2O [cytosol] → ADP [cytosol] + L-Carnitine [cytosol] + H+ [cytosol] + phosphate [cytosol]
   Genes: SA21310_RS10600 and SA21310_RS10605 and SA21310_RS10615 and SA21310_RS10610

40. Crotono-betaine ABC transport (CTBTabc)
   ATP [cytosol] + crotonobetaine [extracellular space] + H2O [cytosol] → ADP [cytosol] + crotonobetaine [cytosol] + H+ [cytosol] + phosphate [cytosol]
   Genes: unknown gene and SA21310_RS08045 and unknown gene

41. L-cysteine reversible transport via proton symport (CYSt2r)
   L-cysteine [extracellular space] + H+ [extracellular space] ⇌ L-cysteine [cytosol] + H+ [cytosol]

42. cytidine transport in via proton symport (CYTDt2)
   Cytidine [extracellular space] + H+ [extracellular space] → Cytidine [cytosol] + H+ [cytosol]
   Genes: SA21310_RS07375

43. Cytidine Transport in via Sodium Symport (CYTDt4)
   Cytidine [extracellular space] + Sodium [extracellular space] → Cytidine [cytosol] + Sodium [cytosol]
   Genes: SA21310_RS13360

44. diacetyl transport out via proton antiport (DACTt3)
   Diacetyl [cytosol] + H+ [extracellular space] → Diacetyl [extracellular space] + H+ [cytosol]

45. deoxyadenosine transport in via proton symport reversible (DADNt2r)
   2-deoxyadenosine [extracellular space] + H+ [extracellular space] ⇌ 2-deoxyadenosine [cytosol] + H+ [cytosol]
   Genes: SA21310_RS07375 and unknown gene

46. D-Alanine Transport via Proton Symport (DALAt2r)
   D-alanine [extracellular space] + H+ [extracellular space] ⇌ D-alanine [cytosol] + H+ [cytosol]
   Genes: (SA21310_RS14305 or SA21310_RS10650) or SA21310_RS16235 or (unknown gene and (SA21310_RS14305 or SA21310_RS10650))

47. deoxycytidine transport in via proton symport reversible (DCYTt2r)
   Deoxycytidine [extracellular space] + H+ [extracellular space] ⇌ Deoxycytidine [cytosol] + H+ [cytosol]
   Genes: SA21310_RS07375

48. Gemcitabine (2,2-difluorodeoxycytidine) Purine nucleoside ABC transporter (DFDCYTDabc)
   ATP [cytosol] + Gemcitabine [extracellular space] + H2O [cytosol] → ADP [cytosol] + Gemcitabine [cytosol] + H+ [cytosol] + phosphate [cytosol]

49. 2,2-Difluorodeoxyuridine export (DFDURIte)
   2,2-Difluorodeoxyuridine [cytosol] → 2,2-Difluorodeoxyuridine [extracellular space]

50. deoxyguanosine transport in via proton symport (DGSNt2)
   Deoxyguanosine [extracellular space] + H+ [extracellular space] → Deoxyguanosine [cytosol] + H+ [cytosol]
   Genes: SA21310_RS07375

51. deoxyinosine transport in via proton symport (DINSt2)
   Deoxyinosine [extracellular space] + H+ [extracellular space] → Deoxyinosine [cytosol] + H+ [cytosol]
   Genes: SA21310_RS07375

52. Deoxyribose transport via ABC system (DRIBabc)
   ATP [cytosol] + 2-deoxy-D-ribose [extracellular space] + H2O [cytosol] → ADP [cytosol] + 2-deoxy-D-ribose [cytosol] + H+ [cytosol] + phosphate [cytosol]
   Genes: SA21310_RS06020 and unknown genes

53. d_Serine transport via proton symport (DSERt2r)
   H+ [extracellular space] + D-serine [extracellular space] ⇌ H+ [cytosol] + D-serine [cytosol]
   Genes: SA21310_RS14305 or SA21310_RS10650

54. deoxyuridine transport in via proton symport (DURIt2)
   Deoxyuridine [extracellular space] + H+ [extracellular space] → Deoxyuridine [cytosol] + H+ [cytosol]
   Genes: SA21310_RS07375

55. D-Lactate Transport via Proton Symport (D_LACt2)
   H+ [extracellular space] + D-lactate [extracellular space] ⇌ H+ [cytosol] + D-lactate [cytosol]

56. ethanol reversible transport via proton symport (ETOHt2r)
   Ethanol [extracellular space] + H+ [extracellular space] ⇌ Ethanol [cytosol] + H+ [cytosol]

57. Fucose 1-phosphate transport via phosphate antiport (F1PPt)
   L-Fucose 1-phosphate [extracellular space] + 2 phosphate [cytosol] ⇌ L-Fucose 1-phosphate [cytosol] + 2 phosphate [extracellular space]
   Genes: SA21310_RS06265

58. iron (II) transport via ABC system (FE2abc)
   ATP [cytosol] + Fe2+ [extracellular space] + H2O [cytosol] → ADP [cytosol] + Fe2+ [cytosol] + H+ [cytosol] + phosphate [cytosol]
   Genes: SA21310_RS11560 or SA21310_RS14995

59. iron (III) transport via ABC system (FE3abc), EC 3.6.3.30
   ATP [cytosol] + Fe3+ [extracellular space] + H2O [cytosol] → ADP [cytosol] + Fe3+ [cytosol] + H+ [cytosol] + phosphate [cytosol]

60. iron III transport (FE3t4)
   Fe3+ [extracellular space] → Fe3+ [cytosol]
   Genes: SA21310_RS13215 and unknown gene

61. Ferrichrome transport via ABC module (FECRMabc)
   ATP [cytosol] + Ferrichrome [extracellular space] + H2O [cytosol] → ADP [cytosol] + Ferrichrome [cytosol] + H+ [cytosol] + phosphate [cytosol]
   Genes: ((SA21310_RS08100 or SA21310_RS08105) and SA21310_RS08115 and SA21310_RS08110) or (unknown gene and SA21310_RS05400 and unknown genes or (SA21310_RS05240 and SA21310_RS05245) or (SA21310_RS13545 or SA21310_RS05250)

62. iron (III) dicitrate transport via ABC system (FEDCabc)
   ATP [cytosol] + 2 Citrate [extracellular space] + Fe3+ [extracellular space] + H2O [cytosol] → ADP [cytosol] + 2 Citrate [cytosol] + Fe3+ [cytosol] + H+ [cytosol] + phosphate [cytosol]
   Genes: SA21310_RS05580

63. Folate Transport by ABCa11 (FOLABCCte)
   ATP [cytosol] + Folate [cytosol] + H2O [cytosol] → ADP [cytosol] + Folate [extracellular space] + H+ [cytosol] + phosphate [cytosol]
   Genes: 904760.3.2506_26.peg or 904760.3.2507_27.peg or 904760.3.2508_27.peg

64. formate transport in via proton symport (FORt2r)
   Formate [extracellular space] + H+ [extracellular space] ⇌ Formate [cytosol] + H+ [cytosol]
   Genes: SA21310_RS15215 or SA21310_RS13400

65. D-fructose transport via PEP:Pyr PTS (FRUpts)
   D-Fructose [extracellular space] + Phosphoenolpyruvate [cytosol] → D-Fructose 1-phosphate [cytosol] + Pyruvate [cytosol]
   Genes: SA21310_RS07935 and SA21310_RS07935 and SA21310_RS07935 and unknown gene and SA21310_RS09870

66. Glucose-6-phosphate transport via phosphate antiport (G6Pt6_2)
   D-Glucose 6-phosphate [extracellular space] + 2 phosphate [cytosol] → D-Glucose 6-phosphate [cytosol] + 2 phosphate [extracellular space]
   Genes: SA21310_RS06265

67. Galactitol transport via PEP:Pyr PTS (GALTpts)
   galactitol [extracellular space] + Phosphoenolpyruvate [cytosol] → Galactitol 1-phosphate [cytosol] + Pyruvate [cytosol]
   Genes: SA21310_RS06145 and SA21310_RS09870 and unknown gene and SA21310_RS06135 and SA21310_RS06140

68. D-galactose transport via ABC system (GALabc), EC 3.6.3.17
   ATP [cytosol] + D-Galactose [extracellular space] + H2O [cytosol] → ADP [cytosol] + D-Galactose [cytosol] + H+ [cytosol] + phosphate [cytosol]

69. D-glucosamine transport via PEP:Pyr PTS (GAMpts)
   D-Glucosamine [extracellular space] + Phosphoenolpyruvate [cytosol] → D-Glucosamine 6-phosphate [cytosol] + Pyruvate [cytosol]
   Genes: SA21310_RS09870 and unknown gene

70. gbbtn[c] ABC transport (GBBTNabc)
   ATP [cytosol] + gamma-butyrobetaine [extracellular space] + H2O [cytosol] → ADP [cytosol] + gamma-butyrobetaine [cytosol] + H+ [cytosol] + phosphate [cytosol]
   Genes: SA21310_RS08045 and unknown genes

71. D-gluconate transport via proton symport, reversible (GLCNt2r)
   D-gluconate [extracellular space] + H+ [extracellular space] ⇌ D-gluconate [cytosol] + H+ [cytosol]
   Genes: SA21310_RS10270

72. D-glucose transport via ABC system (GLCabc), EC 3.6.3.17
   ATP [cytosol] + D-glucose [extracellular space] + H2O [cytosol] → ADP [cytosol] + D-glucose [cytosol] + H+ [cytosol] + phosphate [cytosol]
   Genes: SA21310_RS06305

73. D-glucose transport via PEP:Pyr PTS (GLCpts)
   D-glucose [extracellular space] + Phosphoenolpyruvate [cytosol] → D-Glucose 6-phosphate [cytosol] + Pyruvate [cytosol]
   Genes: ((SA21310_RS15055 or SA21310_RS06395) and (SA21310_RS06395 or SA21310_RS15920 or SA21310_RS15055) and (SA21310_RS06395 or SA21310_RS15055)) or ((SA21310_RS15055 or SA21310_RS06395) and unknown gene and SA21310_RS09870 and (SA21310_RS15055 or SA21310_RS06395) and (SA21310_RS06395 or SA21310_RS15920 or SA21310_RS15055)) or (SA21310_RS06160 and SA21310_RS06160)

74. L-glutamine transport via ABC system (GLNabc), EC 3.6.3.21
   ATP [cytosol] + L-glutamine [extracellular space] + H2O [cytosol] → ADP [cytosol] + L-glutamine [cytosol] + H+ [cytosol] + phosphate [cytosol]
   Genes: 904760.3.1930_24.peg

75. L-glutamate transport via ABC system (GLUabc), EC 3.6.3.21
   ATP [cytosol] + L-glutamate [extracellular space] + H2O [cytosol] → ADP [cytosol] + L-glutamate [cytosol] + H+ [cytosol] + phosphate [cytosol]
   Genes: SA21310_RS13825

76. L-glutamate transport via proton symport, reversible (GLUt2r)
   L-glutamate [extracellular space] + H+ [extracellular space] ⇌ L-glutamate [cytosol] + H+ [cytosol]
   Genes: SA21310_RS15310

77. Glycyl-L-asparagine transport via ABC system (GLYASNabc)
   ATP [cytosol] + Glycyl-L-asparagine [extracellular space] + H2O [cytosol] → ADP [cytosol] + Glycyl-L-asparagine [cytosol] + H+ [cytosol] + phosphate [cytosol]
   Genes: (SA21310_RS12180 or SA21310_RS05825) or (SA21310_RS12190 or SA21310_RS05820) or (SA21310_RS05830 or SA21310_RS12185) or (SA21310_RS06185 or SA21310_RS12175 or SA21310_RS12170)

78. Glycyl-L-aspartate transport via ABC system (GLYASPabc)
   ATP [cytosol] + Glycyl-L-aspartate [extracellular space] + H2O [cytosol] → ADP [cytosol] + Glycyl-L-aspartate [cytosol] + H+ [cytosol] + phosphate [cytosol]
   Genes: (SA21310_RS05825 or SA21310_RS12180) or (SA21310_RS05820 or SA21310_RS12190) or (SA21310_RS05830 or SA21310_RS12185) or (SA21310_RS06185 or SA21310_RS12175 or SA21310_RS12170)

79. Glycine betaine transport via ABC system (GLYBabc)
   ATP [cytosol] + glycine betaine [extracellular space] + H2O [cytosol] → ADP [cytosol] + glycine betaine [cytosol] + H+ [cytosol] + phosphate [cytosol]
   Genes: (unknown gene and SA21310_RS08045 and unknown gene) or SA21310_RS08045

80. Glycine betaine transport via proton symport, reversible (GLYBt2r)
   glycine betaine [extracellular space] + H+ [extracellular space] ⇌ glycine betaine [cytosol] + H+ [cytosol]
   Genes: SA21310_RS16580 or SA21310_RS16280

81. glycerol-3-phosphate transport in via proton symport irreversible (GLYC3Pti)
   Glycerol 3-phosphate [extracellular space] + H+ [extracellular space] → Glycerol 3-phosphate [cytosol] + H+ [cytosol]
   Genes: SA21310_RS13245

82. Gly-Cys ABC transporter (GLYCYSabc)
   ATP [cytosol] + Gly-Cys [extracellular space] + H2O [cytosol] → ADP [cytosol] + Gly-Cys [cytosol] + H+ [cytosol] + phosphate [cytosol]
   Genes: (SA21310_RS12180 or SA21310_RS05825) or (SA21310_RS05820 or SA21310_RS12190) or (SA21310_RS12185 or SA21310_RS05830) or (SA21310_RS12170 or SA21310_RS12175 or SA21310_RS06185)

83. Glycerol Transport via Channel (GLYCt)
   Glycerol [cytosol] ⇌ Glycerol [extracellular space]
   Genes: SA21310_RS04315

84. Glycyl-L-glutamine transport via ABC system (GLYGLNabc)
   ATP [cytosol] + Glycyl-L-glutamine [extracellular space] + H2O [cytosol] → ADP [cytosol] + Glycyl-L-glutamine [cytosol] + H+ [cytosol] + phosphate [cytosol]
   Genes: (SA21310_RS12180 or SA21310_RS05825) or (SA21310_RS05820 or SA21310_RS12190) or (SA21310_RS12185 or SA21310_RS05830) or (SA21310_RS12170 or SA21310_RS12175 or SA21310_RS06185)

85. Glycyl-L-glutamate transport via ABC system (GLYGLUabc)
   ATP [cytosol] + Glycyl-L-glutamate [extracellular space] + H2O [cytosol] → ADP [cytosol] + Glycyl-L-glutamate [cytosol] + H+ [cytosol] + phosphate [cytosol]
   Genes: (SA21310_RS05825 or SA21310_RS12180) or (SA21310_RS12190 or SA21310_RS05820) or (SA21310_RS12185 or SA21310_RS05830) or (SA21310_RS12170 or SA21310_RS12175 or SA21310_RS06185)

86. Transport of Glycylleucine by the Apical Pept1 Amino Acid Transporters (GLYLEUPEPT1tc)
   Glycylleucine [extracellular space] + H+ [extracellular space] → Glycylleucine [cytosol] + H+ [cytosol]
   Genes: (SA21310_RS05825 or SA21310_RS12180) or (SA21310_RS12190 or SA21310_RS05820) or (SA21310_RS12185 or SA21310_RS05830) or (SA21310_RS06185 or SA21310_RS12175 or SA21310_RS12170)

87. Glycyl-L-methionine transport via ABC system (GLYMETabc)
   ATP [cytosol] + Glycyl-L-methionine [extracellular space] + H2O [cytosol] → ADP [cytosol] + Glycyl-L-methionine [cytosol] + H+ [cytosol] + phosphate [cytosol]
   Genes: (SA21310_RS12180 or SA21310_RS05825) or (SA21310_RS05820 or SA21310_RS12190) or (SA21310_RS05830 or SA21310_RS12185) or (SA21310_RS06185 or SA21310_RS12175 or SA21310_RS12170)